Biosynthesis of amino acids - Rhizobium etli bv. phaseoli IE4803
KEGG pathway rep01230
Organism: Rhizobium etli bv. phaseoli IE4803 (Prokaryotes > Bacteria > Alphaproteobacteria > Rhizobium)
Projected from a reference pathway through KEGG orthologs, so not all of it need apply to this organism.
Class: Pathway map

This map presents a modular architecture of the biosynthesis pathways of twenty amino acids, which may be viewed as consisting of the core part and its extensions. The core part is the KEGG module for conversion of three-carbon compounds from glyceraldehyde-3P to pyruvate, together with the pathways around serine and glycine. This KEGG module is the most conserved one in the KEGG MODULE database and is found in almost all the completely sequenced genomes. The extensions are the pathways containing the reaction modules RM001, RM033, RM032, and RM002 for biosynthesis of branched-chain amino acids (left) and basic amino acids (bottom), and the pathways for biosynthesis of histidine and aromatic amino acids (top right). It is interesting to note that the so-called essential amino acids that cannot be synthesized in human and other organisms generally appear in these extensions. Furthermore, the bottom extension of basic amino acids appears to be most divergent containing multiple pathways for lysine biosynthesis and multiple gene sets for arginine biosynthesis.

Valine/isoleucine biosynthesis, pyruvate => valine / 2-oxobutanoate => isoleucine (module M00019, complete in this genome)
1. Pyruvate => (S)-2-Acetolactate. (S)-2-Acetolactate + CO2 <=> 2 Pyruvate (R00226, EC 2.2.1.6). Catalysed by acetolactate synthase I/II/III large subunit: ilvI (IE4803_CH02924), IE4803_CH03106, IE4803_PC00281, IE4803_PD00272; acetolactate synthase I/III small subunit: ilvH (IE4803_CH02923).
2. (S)-2-Acetolactate <=> 3-Hydroxy-3-methyl-2-oxobutanoic acid (R05071, EC 1.1.1.86). Catalysed by ketol-acid reductoisomerase: ilvC (IE4803_CH02878).
3. 3-Hydroxy-3-methyl-2-oxobutanoic acid => (R)-2,3-Dihydroxy-3-methylbutanoate. (R)-2,3-Dihydroxy-3-methylbutanoate + NADP+ <=> 3-Hydroxy-3-methyl-2-oxobutanoic acid + NADPH + H+ (R04440, EC 1.1.1.86). Catalysed by ketol-acid reductoisomerase: ilvC.
- Alternative to steps 2-3: (S)-2-Acetolactate => (R)-2,3-Dihydroxy-3-methylbutanoate. (R)-2,3-Dihydroxy-3-methylbutanoate + NADP+ <=> (S)-2-Acetolactate + NADPH + H+ (R04439, EC 1.1.1.86). Catalysed by ketol-acid reductoisomerase: ilvC.
4. (R)-2,3-Dihydroxy-3-methylbutanoate => 3-Methyl-2-oxobutanoic acid. (R)-2,3-Dihydroxy-3-methylbutanoate <=> 3-Methyl-2-oxobutanoic acid + H2O (R04441, EC 4.2.1.9). Catalysed by dihydroxy-acid dehydratase: ilvD-1 (IE4803_CH01719).
5. 3-Methyl-2-oxobutanoic acid <=> L-Valine. L-Valine + 2-Oxoglutarate <=> 3-Methyl-2-oxobutanoic acid + L-Glutamate (R01214, EC 2.6.1.42). Catalysed by branched-chain amino acid aminotransferase: IE4803_CH01221, ilvE (IE4803_CH02866).
6. New starting compound: 2-Oxobutanoate => (S)-2-Aceto-2-hydroxybutanoate. Pyruvate + 2-Oxobutanoate <=> (S)-2-Aceto-2-hydroxybutanoate + CO2 (R08648, EC 2.2.1.6). Catalysed by acetolactate synthase I/II/III large subunit: ilvI, IE4803_CH03106, IE4803_PC00281, IE4803_PD00272; acetolactate synthase I/III small subunit: ilvH.
7. (S)-2-Aceto-2-hydroxybutanoate <=> (R)-3-Hydroxy-3-methyl-2-oxopentanoate (R05069, EC 1.1.1.86). Catalysed by ketol-acid reductoisomerase: ilvC.
8. (R)-3-Hydroxy-3-methyl-2-oxopentanoate => (R)-2,3-Dihydroxy-3-methylpentanoate. (R)-2,3-Dihydroxy-3-methylpentanoate + NADP+ <=> (R)-3-Hydroxy-3-methyl-2-oxopentanoate + NADPH + H+ (R05068, EC 1.1.1.86). Catalysed by ketol-acid reductoisomerase: ilvC.
9. (R)-2,3-Dihydroxy-3-methylpentanoate => (S)-3-Methyl-2-oxopentanoic acid. (R)-2,3-Dihydroxy-3-methylpentanoate <=> (S)-3-Methyl-2-oxopentanoic acid + H2O (R05070, EC 4.2.1.9). Catalysed by dihydroxy-acid dehydratase: ilvD-1.
10. (S)-3-Methyl-2-oxopentanoic acid <=> L-Isoleucine. L-Isoleucine + 2-Oxoglutarate <=> (S)-3-Methyl-2-oxopentanoic acid + L-Glutamate (R02199, EC 2.6.1.42). Catalysed by branched-chain amino acid aminotransferase: IE4803_CH01221, ilvE.

Lysine biosynthesis, succinyl-DAP pathway, aspartate => lysine (module M00016, complete in this genome)
1. L-Aspartate => 4-Phospho-L-aspartate. ATP + L-Aspartate <=> ADP + 4-Phospho-L-aspartate (R00480, EC 2.7.2.4). Catalysed by aspartate kinase: lysC (IE4803_CH04129).
2. 4-Phospho-L-aspartate => L-Aspartate 4-semialdehyde. L-Aspartate 4-semialdehyde + Orthophosphate + NADP+ <=> 4-Phospho-L-aspartate + NADPH + H+ (R02291, EC 1.2.1.11). Catalysed by aspartate-semialdehyde dehydrogenase: asd (IE4803_CH04485).
3. L-Aspartate 4-semialdehyde => (2S,4S)-4-Hydroxy-2,3,4,5-tetrahydrodipicolinate. L-Aspartate 4-semialdehyde + Pyruvate <=> (2S,4S)-4-Hydroxy-2,3,4,5-tetrahydrodipicolinate + H2O (R10147, EC 4.3.3.7). Catalysed by 4-hydroxy-tetrahydrodipicolinate synthase: IE4803_CH00636, dapA-1 (IE4803_CH01393), dapA-2 (IE4803_CH02927), IE4803_CH03378, dapA-3 (IE4803_CH03896), IE4803_CH04260, IE4803_PC00100, IE4803_PC00242, IE4803_PC00390, IE4803_PC00474, IE4803_PD00341.
4. (2S,4S)-4-Hydroxy-2,3,4,5-tetrahydrodipicolinate => 2,3,4,5-Tetrahydrodipicolinate. 2,3,4,5-Tetrahydrodipicolinate + NAD+ + H2O <=> (2S,4S)-4-Hydroxy-2,3,4,5-tetrahydrodipicolinate + NADH + H+ (R04198, EC 1.17.1.8). Catalysed by 4-hydroxy-tetrahydrodipicolinate reductase: dapB-1 (IE4803_CH00190), dapB-2 (IE4803_CH02708). Alternatively: 2,3,4,5-Tetrahydrodipicolinate + NADP+ + H2O <=> (2S,4S)-4-Hydroxy-2,3,4,5-tetrahydrodipicolinate + NADPH + H+ (R04199, EC 1.17.1.8). Catalysed by 4-hydroxy-tetrahydrodipicolinate reductase: dapB-1, dapB-2.
5. 2,3,4,5-Tetrahydrodipicolinate => N-Succinyl-2-L-amino-6-oxoheptanedioate. Succinyl-CoA + 2,3,4,5-Tetrahydrodipicolinate + H2O <=> CoA + N-Succinyl-2-L-amino-6-oxoheptanedioate (R04365, EC 2.3.1.117). Catalysed by 2,3,4,5-tetrahydropyridine-2,6-dicarboxylate N-succinyltransferase: dapD (IE4803_CH00448).
6. N-Succinyl-2-L-amino-6-oxoheptanedioate => N-Succinyl-LL-2,6-diaminoheptanedioate. N-Succinyl-LL-2,6-diaminoheptanedioate + 2-Oxoglutarate <=> N-Succinyl-2-L-amino-6-oxoheptanedioate + L-Glutamate (R04475, EC 2.6.1.17). Catalysed by acetylornithine/N-succinyldiaminopimelate aminotransferase: argD (IE4803_CH00555).
7. N-Succinyl-LL-2,6-diaminoheptanedioate => LL-2,6-Diaminoheptanedioate. N-Succinyl-LL-2,6-diaminoheptanedioate + H2O <=> Succinate + LL-2,6-Diaminoheptanedioate (R02734, EC 3.5.1.18). Catalysed by succinyl-diaminopimelate desuccinylase: dapE (IE4803_CH00447).
8. LL-2,6-Diaminoheptanedioate <=> meso-2,6-Diaminoheptanedioate (R02735, EC 5.1.1.7). Catalysed by diaminopimelate epimerase: dapF (IE4803_CH04339).
9. meso-2,6-Diaminoheptanedioate => L-Lysine. meso-2,6-Diaminoheptanedioate <=> L-Lysine + CO2 (R00451, EC 4.1.1.20). Catalysed by diaminopimelate decarboxylase: lysA (IE4803_CH04171).

Histidine biosynthesis, PRPP => histidine (module M00026, complete in this genome)
1. 5-Phospho-alpha-D-ribose 1-diphosphate => 1-(5-Phospho-D-ribosyl)-ATP. 1-(5-Phospho-D-ribosyl)-ATP + Diphosphate <=> ATP + 5-Phospho-alpha-D-ribose 1-diphosphate (R01071, EC 2.4.2.17). Catalysed by ATP phosphoribosyltransferase: hisG (IE4803_CH00831); ATP phosphoribosyltransferase regulatory subunit: hisZ (IE4803_CH00830).
2. 1-(5-Phospho-D-ribosyl)-ATP => Phosphoribosyl-AMP. 1-(5-Phospho-D-ribosyl)-ATP + H2O <=> Phosphoribosyl-AMP + Diphosphate (R04035, EC 3.6.1.31). Catalysed by phosphoribosyl-ATP pyrophosphohydrolase: hisE (IE4803_CH00040).
3. Phosphoribosyl-AMP => 5-(5-Phospho-D-ribosylaminoformimino)-1-(5-phosphoribosyl)-imidazole-4-carboxamide. Phosphoribosyl-AMP + H2O <=> 5-(5-Phospho-D-ribosylaminoformimino)-1-(5-phosphoribosyl)-imidazole-4-carboxamide (R04037, EC 3.5.4.19). Catalysed by phosphoribosyl-AMP cyclohydrolase: hisI (IE4803_CH02220).
4. 5-(5-Phospho-D-ribosylaminoformimino)-1-(5-phosphoribosyl)-imidazole-4-carboxamide <=> N-(5'-Phospho-D-1'-ribulosylformimino)-5-amino-1-(5''-phospho-D-ribosyl)-4-imidazolecarboxamide (R04640, EC 5.3.1.16). Catalysed by phosphoribosylformimino-5-aminoimidazole carboxamide ribotide isomerase: hisA (IE4803_CH00042).
5. N-(5'-Phospho-D-1'-ribulosylformimino)-5-amino-1-(5''-phospho-D-ribosyl)-4-imidazolecarboxamide => D-erythro-1-(Imidazol-4-yl)glycerol 3-phosphate. N-(5'-Phospho-D-1'-ribulosylformimino)-5-amino-1-(5''-phospho-D-ribosyl)-4-imidazolecarboxamide + L-Glutamine <=> D-erythro-1-(Imidazol-4-yl)glycerol 3-phosphate + 1-(5'-Phosphoribosyl)-5-amino-4-imidazolecarboxamide + L-Glutamate (R04558, EC 4.3.2.10). Catalysed by imidazole glycerol-phosphate synthase subunit HisF: hisF-1 (IE4803_CH00041), hisF-2 (IE4803_CH00783); imidazole glycerol-phosphate synthase subunit HisH: hisH-1 (IE4803_CH00045), hisH-2 (IE4803_CH00782).
6. D-erythro-1-(Imidazol-4-yl)glycerol 3-phosphate => 3-(Imidazol-4-yl)-2-oxopropyl phosphate. D-erythro-1-(Imidazol-4-yl)glycerol 3-phosphate <=> 3-(Imidazol-4-yl)-2-oxopropyl phosphate + H2O (R03457, EC 4.2.1.19). Catalysed by imidazoleglycerol-phosphate dehydratase: hisB (IE4803_CH00047).
7. 3-(Imidazol-4-yl)-2-oxopropyl phosphate => L-Histidinol phosphate. L-Histidinol phosphate + 2-Oxoglutarate <=> 3-(Imidazol-4-yl)-2-oxopropyl phosphate + L-Glutamate (R03243, EC 2.6.1.9). Catalysed by histidinol-phosphate aminotransferase: IE4803_CH01375, hisC-1 (IE4803_CH04184), hisC-2 (IE4803_CH04396), hisC-3 (IE4803_PB00381).
8. L-Histidinol phosphate => L-Histidinol. L-Histidinol phosphate + H2O <=> L-Histidinol + Orthophosphate (R03013, EC 3.1.3.15). Catalysed by histidinol-phosphatase: IE4803_CH03947.
9. L-Histidinol => L-Histidinal. L-Histidinol + NAD+ <=> L-Histidinal + NADH + H+ (R03012, EC 1.1.1.23). Catalysed by histidinol dehydrogenase: hisD (IE4803_CH00622).
10. L-Histidinal => L-Histidine. L-Histidinal + H2O + NAD+ <=> L-Histidine + NADH + H+ (R01163, EC 1.1.1.23). Catalysed by histidinol dehydrogenase: hisD.

Shikimate pathway, phosphoenolpyruvate + erythrose-4P => chorismate (module M00022, complete in this genome)
1. Phosphoenolpyruvate + D-Erythrose 4-phosphate => 2-Dehydro-3-deoxy-D-arabino-heptonate 7-phosphate. Phosphoenolpyruvate + D-Erythrose 4-phosphate + H2O <=> 2-Dehydro-3-deoxy-D-arabino-heptonate 7-phosphate + Orthophosphate (R01826, EC 2.5.1.54). Catalysed by 3-deoxy-7-phosphoheptulonate synthase: aroG (IE4803_CH02405), IE4803_CH02416.
2. 2-Dehydro-3-deoxy-D-arabino-heptonate 7-phosphate => 3-Dehydroquinate. 2-Dehydro-3-deoxy-D-arabino-heptonate 7-phosphate <=> 3-Dehydroquinate + Orthophosphate (R03083, EC 4.2.3.4). Catalysed by 3-dehydroquinate synthase: aroB (IE4803_CH04200).
3. 3-Dehydroquinate => 3-Dehydroshikimate. 3-Dehydroquinate <=> 3-Dehydroshikimate + H2O (R03084, EC 4.2.1.10). Catalysed by 3-dehydroquinate dehydratase II: aroQ-1 (IE4803_CH01905), aroQ-2 (IE4803_CH01958), aroQ-3 (IE4803_PA00160).
4. 3-Dehydroshikimate => Shikimate. Shikimate + NADP+ <=> 3-Dehydroshikimate + NADPH + H+ (R02413, EC 1.1.1.25). Catalysed by shikimate dehydrogenase: aroE-1 (IE4803_CH00003).
5. Shikimate => Shikimate 3-phosphate. ATP + Shikimate <=> ADP + Shikimate 3-phosphate (R02412, EC 2.7.1.71). Catalysed by shikimate kinase: aroK (IE4803_CH04201).
6. Shikimate 3-phosphate => 5-O-(1-Carboxyvinyl)-3-phosphoshikimate. Phosphoenolpyruvate + Shikimate 3-phosphate <=> Orthophosphate + 5-O-(1-Carboxyvinyl)-3-phosphoshikimate (R03460, EC 2.5.1.19). Catalysed by 3-phosphoshikimate 1-carboxyvinyltransferase: aroA (IE4803_CH00897).
7. 5-O-(1-Carboxyvinyl)-3-phosphoshikimate => Chorismate. 5-O-(1-Carboxyvinyl)-3-phosphoshikimate <=> Chorismate + Orthophosphate (R01714, EC 4.2.3.5). Catalysed by chorismate synthase: aroC (IE4803_CH00947).

Tryptophan biosynthesis, chorismate => tryptophan (module M00023, complete in this genome)
1. Chorismate => Anthranilate. Chorismate + Ammonia <=> Anthranilate + Pyruvate + H2O (R00985, EC 4.1.3.27). Catalysed by anthranilate synthase: trpE(G) (IE4803_CH03294). Alternatively: Chorismate + L-Glutamine <=> Anthranilate + Pyruvate + L-Glutamate (R00986, EC 4.1.3.27). Catalysed by anthranilate synthase: trpE(G).
2. Anthranilate => N-(5-Phospho-D-ribosyl)anthranilate. N-(5-Phospho-D-ribosyl)anthranilate + Diphosphate <=> Anthranilate + 5-Phospho-alpha-D-ribose 1-diphosphate (R01073, EC 2.4.2.18). Catalysed by anthranilate phosphoribosyltransferase: trpD (IE4803_CH02190).
3. N-(5-Phospho-D-ribosyl)anthranilate <=> 1-(2-Carboxyphenylamino)-1-deoxy-D-ribulose 5-phosphate (R03509, EC 5.3.1.24). Catalysed by phosphoribosylanthranilate isomerase: trpF (IE4803_CH00019).
4. 1-(2-Carboxyphenylamino)-1-deoxy-D-ribulose 5-phosphate => Indoleglycerol phosphate. 1-(2-Carboxyphenylamino)-1-deoxy-D-ribulose 5-phosphate <=> Indoleglycerol phosphate + CO2 + H2O (R03508, EC 4.1.1.48). Catalysed by indole-3-glycerol phosphate synthase: trpC (IE4803_CH02191).
5. Indoleglycerol phosphate => L-Tryptophan. L-Serine + Indoleglycerol phosphate <=> L-Tryptophan + D-Glyceraldehyde 3-phosphate + H2O (R02722, EC 4.2.1.20). Catalysed by tryptophan synthase alpha chain: trpA (IE4803_CH00021); tryptophan synthase beta chain: trpB (IE4803_CH00020).

Ornithine biosynthesis, glutamate => ornithine (module M00028, complete in this genome)
1. L-Glutamate => N-Acetyl-L-glutamate. Acetyl-CoA + L-Glutamate <=> CoA + N-Acetyl-L-glutamate (R00259, EC 2.3.1.1). Catalysed by glutamate N-acetyltransferase / amino-acid N-acetyltransferase: argJ (IE4803_CH04140).
2. N-Acetyl-L-glutamate => N-Acetyl-L-glutamate 5-phosphate. ATP + N-Acetyl-L-glutamate <=> ADP + N-Acetyl-L-glutamate 5-phosphate (R02649, EC 2.7.2.8). Catalysed by acetylglutamate kinase: argB (IE4803_CH00458).
3. N-Acetyl-L-glutamate 5-phosphate => N-Acetyl-L-glutamate 5-semialdehyde. N-Acetyl-L-glutamate 5-semialdehyde + Orthophosphate + NADP+ <=> N-Acetyl-L-glutamate 5-phosphate + NADPH + H+ (R03443, EC 1.2.1.38). Catalysed by N-acetyl-gamma-glutamyl-phosphate reductase: argC (IE4803_CH01563).
4. N-Acetyl-L-glutamate 5-semialdehyde => N-Acetylornithine. N-Acetylornithine + 2-Oxoglutarate <=> N-Acetyl-L-glutamate 5-semialdehyde + L-Glutamate (R02283, EC 2.6.1.11). Catalysed by acetylornithine/N-succinyldiaminopimelate aminotransferase: argD.
5. N-Acetylornithine => L-Ornithine. N-Acetylornithine + H2O <=> Acetate + L-Ornithine (R00669, EC 3.5.1.16). Catalysed by acetylornithine deacetylase: argE-1 (IE4803_CH03636), argE-2 (IE4803_PC00350). Alternatively: N-Acetylornithine + L-Glutamate <=> L-Ornithine + N-Acetyl-L-glutamate (R02282, EC 2.3.1.35). Catalysed by glutamate N-acetyltransferase / amino-acid N-acetyltransferase: argJ.

Glycolysis, core module involving three-carbon compounds (module M00002, complete in this genome)
1. Glycerone phosphate <=> D-Glyceraldehyde 3-phosphate. D-Glyceraldehyde 3-phosphate <=> Glycerone phosphate (R01015, EC 5.3.1.1). Catalysed by triosephosphate isomerase (TIM): tpiA (IE4803_CH02203).
2. D-Glyceraldehyde 3-phosphate <=> 3-Phospho-D-glyceroyl phosphate. D-Glyceraldehyde 3-phosphate + Orthophosphate + NAD+ <=> 3-Phospho-D-glyceroyl phosphate + NADH + H+ (R01061, EC 1.2.1.12). Catalysed by glyceraldehyde 3-phosphate dehydrogenase (phosphorylating): gap (IE4803_CH03852).
3. 3-Phospho-D-glyceroyl phosphate <=> 3-Phospho-D-glycerate. ATP + 3-Phospho-D-glycerate <=> ADP + 3-Phospho-D-glyceroyl phosphate (R01512, EC 2.7.2.3). Catalysed by phosphoglycerate kinase: pgk (IE4803_CH03856).
4. 3-Phospho-D-glycerate <=> 2-Phospho-D-glycerate. 2-Phospho-D-glycerate <=> 3-Phospho-D-glycerate (R01518, EC 5.4.2.11). Catalysed by 2,3-bisphosphoglycerate-dependent phosphoglycerate mutase: gpmA-1 (IE4803_CH00189), IE4803_CH02395, gpmA-2 (IE4803_PB00221).
5. 2-Phospho-D-glycerate <=> Phosphoenolpyruvate. 2-Phospho-D-glycerate <=> Phosphoenolpyruvate + H2O (R00658, EC 4.2.1.11). Catalysed by enolase 1/2/3: eno-1 (IE4803_CH01988), eno-2 (IE4803_CH02260).
6. Phosphoenolpyruvate => Pyruvate. ATP + Pyruvate <=> ADP + Phosphoenolpyruvate (R00200, EC 2.7.1.40). Catalysed by pyruvate kinase: IE4803_CH03916.

Threonine biosynthesis, aspartate => homoserine => threonine (module M00018, complete in this genome)
1. L-Aspartate => 4-Phospho-L-aspartate. Reaction R00480 (lysC), as in step 1 of module M00016.
2. 4-Phospho-L-aspartate => L-Aspartate 4-semialdehyde. Reaction R02291 (asd), as in step 2 of module M00016.
3. L-Aspartate 4-semialdehyde => L-Homoserine. L-Homoserine + NAD+ <=> L-Aspartate 4-semialdehyde + NADH + H+ (R01773, EC 1.1.1.3). Catalysed by homoserine dehydrogenase: hom-1 (IE4803_CH01912), hom-2 (IE4803_CH03890). Alternatively: L-Homoserine + NADP+ <=> L-Aspartate 4-semialdehyde + NADPH + H+ (R01775, EC 1.1.1.3). Catalysed by homoserine dehydrogenase: hom-1, hom-2.
4. L-Homoserine => O-Phospho-L-homoserine. ATP + L-Homoserine <=> ADP + O-Phospho-L-homoserine (R01771, EC 2.7.1.39). Catalysed by homoserine kinase type II: thrB (IE4803_CH00970), IE4803_CH03899.
5. O-Phospho-L-homoserine => L-Threonine. O-Phospho-L-homoserine + H2O <=> L-Threonine + Orthophosphate (R01466, EC 4.2.3.1). Catalysed by threonine synthase: thrC (IE4803_CH00987).

Pentose phosphate pathway, non-oxidative phase, fructose-6P => ribose-5P (module M00007, complete in this genome)
1. D-Fructose 6-phosphate + D-Glyceraldehyde 3-phosphate <=> D-Erythrose 4-phosphate + D-Xylulose 5-phosphate (R01067, EC 2.2.1.1). Catalysed by transketolase: IE4803_CH02444, IE4803_CH02445, cbbT (IE4803_CH03851), IE4803_PA00317, IE4803_PA00318.
2. D-Erythrose 4-phosphate + D-Fructose 6-phosphate <=> Sedoheptulose 7-phosphate + D-Glyceraldehyde 3-phosphate. Sedoheptulose 7-phosphate + D-Glyceraldehyde 3-phosphate <=> D-Erythrose 4-phosphate + D-Fructose 6-phosphate (R08575, EC 2.2.1.2). Catalysed by transaldolase: tal (IE4803_CH04054).
3. Sedoheptulose 7-phosphate + D-Glyceraldehyde 3-phosphate <=> D-Ribose 5-phosphate + D-Xylulose 5-phosphate (R01641, EC 2.2.1.1). Catalysed by transketolase: IE4803_CH02444, IE4803_CH02445, cbbT, IE4803_PA00317, IE4803_PA00318.
4. D-Xylulose 5-phosphate <=> D-Ribulose 5-phosphate. D-Ribulose 5-phosphate <=> D-Xylulose 5-phosphate (R01529, EC 5.1.3.1). Catalysed by ribulose-phosphate 3-epimerase: rpe (IE4803_CH02323).
5. D-Ribulose 5-phosphate <=> D-Ribose 5-phosphate. D-Ribose 5-phosphate <=> D-Ribulose 5-phosphate (R01056, EC 5.3.1.6). Catalysed by ribose 5-phosphate isomerase A: rpiA (IE4803_CH02422).

Serine biosynthesis, glycerate-3P => serine (module M00020, complete in this genome)
1. 3-Phospho-D-glycerate <=> 3-Phosphonooxypyruvate. 3-Phospho-D-glycerate + NAD+ <=> 3-Phosphonooxypyruvate + NADH + H+ (R01513, EC 1.1.1.95). Catalysed by D-3-phosphoglycerate dehydrogenase / 2-oxoglutarate reductase: IE4803_CH02254, serA (IE4803_CH03804).
2. 3-Phosphonooxypyruvate <=> O-Phospho-L-serine. O-Phospho-L-serine + 2-Oxoglutarate <=> 3-Phosphonooxypyruvate + L-Glutamate (R04173, EC 2.6.1.52). Catalysed by phosphoserine aminotransferase: serC (IE4803_CH03805).
3. O-Phospho-L-serine => L-Serine. O-Phospho-L-serine + H2O <=> L-Serine + Orthophosphate (R00582, EC 3.1.3.3). Catalysed by phosphoserine phosphatase: IE4803_CH02931.

Phenylalanine biosynthesis, chorismate => phenylpyruvate => phenylalanine (module M00024, complete in this genome)
1. Chorismate <=> Prephenate (R01715, EC 5.4.99.5). Catalysed by chorismate mutase: IE4803_CH04342.
2. Prephenate => Phenylpyruvate. Prephenate <=> Phenylpyruvate + H2O + CO2 (R01373, EC 4.2.1.51). Catalysed by prephenate dehydratase: IE4803_CH00149.
3. Phenylpyruvate => L-Phenylalanine. L-Phenylalanine + 2-Oxoglutarate <=> Phenylpyruvate + L-Glutamate (R00694, EC 2.6.1.1, 2.6.1.57, 2.6.1.9). Catalysed by aspartate aminotransferase: aatA-1 (IE4803_CH03218), aatA-2 (IE4803_PD00628); histidinol-phosphate aminotransferase: IE4803_CH01375, hisC-1, hisC-2, hisC-3; aromatic-amino-acid transaminase: IE4803_PC00280.

Tyrosine biosynthesis, chorismate => arogenate => tyrosine (module M00040, complete in this genome)
1. Chorismate => Prephenate. Reaction R01715 (IE4803_CH04342), as in step 1 of module M00024.
2. Prephenate => L-Arogenate. Oxaloacetate + L-Arogenate <=> L-Aspartate + Prephenate (R01731, EC 2.6.1.57). Catalysed by aromatic-amino-acid transaminase: IE4803_PC00280.
3. L-Arogenate => L-Tyrosine. L-Arogenate + NAD+ <=> L-Tyrosine + CO2 + NADH + H+ (R00732, EC 1.3.1.43). Catalysed by cyclohexadieny/prephenate dehydrogenase: tyrC (IE4803_CH04183).

Citrate cycle, first carbon oxidation, oxaloacetate => 2-oxoglutarate (module M00010, complete in this genome)
1. Oxaloacetate + Acetyl-CoA => Citrate. Citrate + CoA <=> Acetyl-CoA + H2O + Oxaloacetate (R00351, EC 2.3.3.1). Catalysed by citrate synthase: gltA (IE4803_CH01982), IE4803_CH02198, citA (IE4803_CH02199).
2. Citrate => Isocitrate. Citrate <=> cis-Aconitate + H2O (R01325, EC 4.2.1.3). Catalysed by aconitate hydratase: acnA (IE4803_CH04328). Then: Isocitrate <=> cis-Aconitate + H2O (R01900, EC 4.2.1.3). Catalysed by aconitate hydratase: acnA. Alternatively: Citrate <=> Isocitrate (R01324, EC 4.2.1.3). Catalysed by aconitate hydratase: acnA.
3. Isocitrate => 2-Oxoglutarate. Isocitrate + NADP+ <=> Oxalosuccinate + NADPH + H+ (R01899, EC 1.1.1.42). Catalysed by isocitrate dehydrogenase: icd (IE4803_CH02360). Then: Oxalosuccinate <=> 2-Oxoglutarate + CO2 (R00268, EC 1.1.1.42). Catalysed by isocitrate dehydrogenase: icd. Alternatively: Isocitrate + NADP+ <=> 2-Oxoglutarate + CO2 + NADPH + H+ (R00267, EC 1.1.1.42). Catalysed by isocitrate dehydrogenase: icd.

Proline biosynthesis, glutamate => proline (module M00015, complete in this genome)
1. L-Glutamate => L-Glutamyl 5-phosphate. ATP + L-Glutamate <=> ADP + L-Glutamyl 5-phosphate (R00239, EC 2.7.2.11). Catalysed by glutamate 5-kinase: proB (IE4803_CH04456).
2. L-Glutamyl 5-phosphate => L-Glutamate 5-semialdehyde. L-Glutamate 5-semialdehyde + Orthophosphate + NADP+ <=> L-Glutamyl 5-phosphate + NADPH + H+ (R03313, EC 1.2.1.41). Catalysed by glutamate-5-semialdehyde dehydrogenase: proA (IE4803_CH04457).
3. L-Glutamate 5-semialdehyde => (S)-1-Pyrroline-5-carboxylate. L-Glutamate 5-semialdehyde <=> (S)-1-Pyrroline-5-carboxylate + H2O (R03314). Non-enzymatic.
4. (S)-1-Pyrroline-5-carboxylate => L-Proline. L-Proline + NADP+ <=> (S)-1-Pyrroline-5-carboxylate + NADPH + H+ (R01251, EC 1.5.1.2). Catalysed by pyrroline-5-carboxylate reductase: proC (IE4803_CH03235), IE4803_PC00480.

Arginine biosynthesis, ornithine => arginine (module M00844, complete in this genome)
1. Carbamoyl phosphate + L-Ornithine => L-Citrulline. Carbamoyl phosphate + L-Ornithine <=> Orthophosphate + L-Citrulline (R01398, EC 2.1.3.3). Catalysed by ornithine carbamoyltransferase: argF (IE4803_CH00556), IE4803_CH02597.
2. L-Citrulline + L-Aspartate => N-(L-Arginino)succinate. ATP + L-Citrulline + L-Aspartate <=> AMP + Diphosphate + N-(L-Arginino)succinate (R01954, EC 6.3.4.5). Catalysed by argininosuccinate synthase: argG-1 (IE4803_CH02700), argG-2 (IE4803_CH04308).
3. N-(L-Arginino)succinate => L-Arginine + Fumarate. N-(L-Arginino)succinate <=> Fumarate + L-Arginine (R01086, EC 4.3.2.1). Catalysed by argininosuccinate lyase: argH (IE4803_CH04169).

Cysteine biosynthesis, serine => cysteine (module M00021, complete in this genome)
1. L-Serine => O-Acetyl-L-serine. L-Serine + Acetyl-CoA <=> O-Acetyl-L-serine + CoA (R00586, EC 2.3.1.30). Catalysed by serine O-acetyltransferase: cysE-1 (IE4803_CH01941), cysE-2 (IE4803_CH04009).
2. O-Acetyl-L-serine + Hydrogen sulfide => L-Cysteine. O-Acetyl-L-serine + Hydrogen sulfide <=> L-Cysteine + Acetate (R00897, EC 2.5.1.47). Catalysed by cysteine synthase: cysK (IE4803_CH00350), cysB (IE4803_CH01806).

Methionine biosynthesis, aspartate => homoserine => methionine (module M00017, partly present)
1. L-Aspartate => 4-Phospho-L-aspartate. Reaction R00480 (lysC), as in step 1 of module M00016.
2. 4-Phospho-L-aspartate => L-Aspartate 4-semialdehyde. Reaction R02291 (asd), as in step 2 of module M00016.
3. L-Aspartate 4-semialdehyde => L-Homoserine. Reaction R01773 (hom-1, hom-2), as in step 3 of module M00018. Alternatively: Reaction R01775 (hom-1, hom-2), as in step 3 of module M00018.
4. L-Homoserine => O-Succinyl-L-homoserine. Succinyl-CoA + L-Homoserine <=> CoA + O-Succinyl-L-homoserine (R01777, EC 2.3.1.46). Catalysed by homoserine O-succinyltransferase/O-acetyltransferase: metA (IE4803_CH04419).
5. O-Succinyl-L-homoserine => L-Cystathionine. Reaction R03260. No gene is listed for this step.
6. From the product of step 3: L-Homoserine => O-Phospho-L-homoserine. Reaction R01771 (thrB, IE4803_CH03899), as in step 4 of module M00018.
7. O-Phospho-L-homoserine => L-Cystathionine. Reaction R13363. No gene is listed for this step.
8. L-Cystathionine => L-Homocysteine. L-Cystathionine + H2O <=> L-Homocysteine + Ammonia + Pyruvate (R01286, EC 4.4.1.13). Catalysed by cysteine-S-conjugate beta-lyase: metC (IE4803_CH01937).
9. L-Homocysteine => L-Methionine. 5-Methyltetrahydrofolate + L-Homocysteine <=> Tetrahydrofolate + L-Methionine (R00946, EC 2.1.1.13). Catalysed by 5-methyltetrahydrofolate--homocysteine methyltransferase: metH (IE4803_CH03132).

Tyrosine biosynthesis, chorismate => HPP => tyrosine (module M00025, partly present)
1. Chorismate => Prephenate. Reaction R01715 (IE4803_CH04342), as in step 1 of module M00024.
2. Prephenate => 3-(4-Hydroxyphenyl)pyruvate. Prephenate + NAD+ <=> 3-(4-Hydroxyphenyl)pyruvate + CO2 + NADH + H+ (R01728, EC 1.3.1.12). Catalysed by cyclohexadieny/prephenate dehydrogenase: tyrC.
3. 3-(4-Hydroxyphenyl)pyruvate => L-Tyrosine. L-Tyrosine + 2-Oxoglutarate <=> 3-(4-Hydroxyphenyl)pyruvate + L-Glutamate (R00734, EC 2.6.1.1, 2.6.1.57, 2.6.1.9). Catalysed by aspartate aminotransferase: aatA-1, aatA-2; histidinol-phosphate aminotransferase: IE4803_CH01375, hisC-1, hisC-2, hisC-3; aromatic-amino-acid transaminase: IE4803_PC00280.

Isoleucine biosynthesis, pyruvate => 2-oxobutanoate (module M00535, partly present)
1. Pyruvate => (R)-2-Methylmalate. Reaction R07399. No gene is listed for this step.
2. (R)-2-Methylmalate => 2-Methylmaleate. (R)-2-Methylmalate <=> 2-Methylmaleate + H2O (R03896, EC 4.2.1.35). Catalysed by 3-isopropylmalate/(R)-2-methylmalate dehydratase large subunit: leuC (IE4803_CH04349); 3-isopropylmalate/(R)-2-methylmalate dehydratase small subunit: leuD (IE4803_CH04479).
3. 2-Methylmaleate => D-erythro-3-Methylmalate. 2-Methylmaleate + H2O <=> D-erythro-3-Methylmalate (R03898, EC 4.2.1.35). Catalysed by 3-isopropylmalate/(R)-2-methylmalate dehydratase large subunit: leuC; 3-isopropylmalate/(R)-2-methylmalate dehydratase small subunit: leuD.
4. D-erythro-3-Methylmalate => 2-Oxobutanoate. 2-Oxobutanoate + CO2 + NADH + H+ <=> D-erythro-3-Methylmalate + NAD+ (R00994, EC 1.1.1.85). Catalysed by 3-isopropylmalate dehydrogenase: leuB (IE4803_CH04481).

Further reactions
- N-Acetyl-L-citrulline => L-Citrulline. N-Acetyl-L-citrulline + H2O <=> Acetate + L-Citrulline (R09107, EC 3.5.1.16). Catalysed by acetylornithine deacetylase: argE-1, argE-2.
- L-Threonine => 2-Oxobutanoate. L-Threonine <=> 2-Oxobutanoate + Ammonia (R00996, EC 4.3.1.19). Catalysed by threonine dehydratase: ilvA (IE4803_CH01790), IE4803_CH03909, eutB (IE4803_PC00201), tdcB (IE4803_PC00587); L-serine/L-threonine ammonia-lyase: IE4803_CH04480.
- L-Methionine => S-Adenosyl-L-methionine. Orthophosphate + Diphosphate + S-Adenosyl-L-methionine <=> ATP + L-Methionine + H2O (R00177, EC 2.5.1.6). Catalysed by S-adenosylmethionine synthetase: metK (IE4803_CH00398).
- S-Adenosyl-L-homocysteine => S-Ribosyl-L-homocysteine. S-Adenosyl-L-homocysteine + H2O <=> S-Ribosyl-L-homocysteine + Adenine (R00194, EC 3.2.2.9). Catalysed by adenosylhomocysteine nucleosidase: IE4803_CH00321.
- L-Arginine => L-Ornithine + Urea. L-Arginine + H2O <=> L-Ornithine + Urea (R00551, EC 3.5.3.1). Catalysed by arginase: arcB (IE4803_CH04232).
- D-Fructose 1,6-bisphosphate <=> D-Glyceraldehyde 3-phosphate. D-Fructose 1,6-bisphosphate <=> Glycerone phosphate + D-Glyceraldehyde 3-phosphate (R01068, EC 4.1.2.13). Catalysed by fructose-bisphosphate aldolase, class I: IE4803_CH03857; fructose-bisphosphate aldolase, class II: cbbA (IE4803_CH03690).
- L-Arogenate => L-Phenylalanine. L-Arogenate <=> L-Phenylalanine + H2O + CO2 (R00691, EC 4.2.1.51). Catalysed by prephenate dehydratase: IE4803_CH00149.
- D-Ribose 5-phosphate => 5-Phospho-alpha-D-ribose 1-diphosphate. ATP + D-Ribose 5-phosphate <=> AMP + 5-Phospho-alpha-D-ribose 1-diphosphate (R01049, EC 2.7.6.1). Catalysed by ribose-phosphate pyrophosphokinase: prs (IE4803_CH03244).
- Pyruvate => Oxaloacetate. ATP + Pyruvate + HCO3- <=> ADP + Orthophosphate + Oxaloacetate (R00344, EC 6.4.1.1). Catalysed by pyruvate carboxylase: pyc (IE4803_CH04388).
- 3-Methyl-2-oxobutanoic acid => alpha-Isopropylmalate. alpha-Isopropylmalate + CoA <=> Acetyl-CoA + 3-Methyl-2-oxobutanoic acid + H2O (R01213, EC 2.3.3.13). Catalysed by 2-isopropylmalate synthase: IE4803_CH01430, leuA (IE4803_CH03285).
- alpha-Isopropylmalate => (2R,3S)-3-Isopropylmalate. (2R,3S)-3-Isopropylmalate <=> alpha-Isopropylmalate (R10170, EC 4.2.1.33). Catalysed by 3-isopropylmalate/(R)-2-methylmalate dehydratase large subunit: leuC; 3-isopropylmalate/(R)-2-methylmalate dehydratase small subunit: leuD.
- (2R,3S)-3-Isopropylmalate => 4-Methyl-2-oxopentanoate. (2R,3S)-3-Isopropylmalate + NAD+ <=> 4-Methyl-2-oxopentanoate + CO2 + NADH + H+ (R10052, EC 1.1.1.85). Catalysed by 3-isopropylmalate dehydrogenase: leuB.
- L-Aspartate <=> Oxaloacetate. L-Aspartate + 2-Oxoglutarate <=> Oxaloacetate + L-Glutamate (R00355, EC 2.6.1.1). Catalysed by aspartate aminotransferase: aatA-1, aatA-2.
- L-Glutamate => L-Glutamine. ATP + L-Glutamate + Ammonia <=> ADP + Orthophosphate + L-Glutamine (R00253, EC 6.3.1.2). Catalysed by glutamine synthetase: IE4803_CH00734, IE4803_CH01358, glnA (IE4803_CH02113), IE4803_CH03114, glnII (IE4803_CH03328), glnT (IE4803_PA00370).
- L-Glutamine => L-Glutamate. 2 L-Glutamate + NADP+ <=> L-Glutamine + 2-Oxoglutarate + NADPH + H+ (R00114, EC 1.4.1.13). Catalysed by glutamate synthase (NADPH) large chain: gltB (IE4803_CH03941); glutamate synthase (NADPH) small chain: gltD (IE4803_CH03940).
- L-Threonine <=> Glycine. L-Threonine <=> Glycine + Acetaldehyde (R00751, EC 4.1.2.48). Catalysed by threonine aldolase: ltaE-1 (IE4803_CH03942), ltaE-2 (IE4803_PC00580).
- Glycine <=> L-Serine. 5,10-Methylenetetrahydrofolate + Glycine + H2O <=> Tetrahydrofolate + L-Serine (R00945, EC 2.1.2.1). Catalysed by glycine hydroxymethyltransferase: glyA-1 (IE4803_CH01512), glyA-2 (IE4803_CH02021).
- L-Serine => Pyruvate. L-Serine <=> Pyruvate + Ammonia (R00220, EC 4.3.1.17, 4.3.1.19). Catalysed by L-serine dehydratase: sdaA (IE4803_CH02232); threonine dehydratase: ilvA, IE4803_CH03909, eutB, tdcB; L-serine/L-threonine ammonia-lyase: IE4803_CH04480.
- (S)-1-Pyrroline-5-carboxylate => L-Proline. L-Proline + NAD+ <=> (S)-1-Pyrroline-5-carboxylate + NADH + H+ (R01248, EC 1.5.1.2). Catalysed by pyrroline-5-carboxylate reductase: proC, IE4803_PC00480.
- O-Phospho-L-serine => L-Cysteine. O-Phospho-L-serine + Hydrogen sulfide <=> L-Cysteine + Orthophosphate (R07274, EC 2.5.1.47). Catalysed by cysteine synthase: cysK, cysB.
- L-Phenylalanine => L-Tyrosine. Tetrahydrobiopterin + L-Phenylalanine + Oxygen <=> Dihydrobiopterin + L-Tyrosine + H2O (R01795, EC 1.14.16.1). Catalysed by phenylalanine-4-hydroxylase: phhA (IE4803_CH01762).
- L-Histidinol => L-Histidine. L-Histidinol + 2 NAD+ + H2O <=> L-Histidine + 2 NADH + 2 H+ (R01158, EC 1.1.1.23). Catalysed by histidinol dehydrogenase: hisD.
- L-Leucine <=> 4-Methyl-2-oxopentanoate. L-Leucine + 2-Oxoglutarate <=> 4-Methyl-2-oxopentanoate + L-Glutamate (R01090, EC 2.6.1.42). Catalysed by branched-chain amino acid aminotransferase: IE4803_CH01221, ilvE.

Modules complete in this genome
- Valine/isoleucine biosynthesis, pyruvate => valine / 2-oxobutanoate => isoleucine (M00019)
- Serine biosynthesis, glycerate-3P => serine (M00020)
- Cysteine biosynthesis, serine => cysteine (M00021)
- Shikimate pathway, phosphoenolpyruvate + erythrose-4P => chorismate (M00022)
- Tryptophan biosynthesis, chorismate => tryptophan (M00023)
- Phenylalanine biosynthesis, chorismate => phenylpyruvate => phenylalanine (M00024)
- Histidine biosynthesis, PRPP => histidine (M00026)
- Ornithine biosynthesis, glutamate => ornithine (M00028)
- Tyrosine biosynthesis, chorismate => arogenate => tyrosine (M00040)
- Citrate cycle, first carbon oxidation, oxaloacetate => 2-oxoglutarate (M00010)
- Glycolysis, core module involving three-carbon compounds (M00002)
- PRPP biosynthesis, ribose-5P => PRPP (M00005)
- Pentose phosphate pathway, non-oxidative phase, fructose-6P => ribose-5P (M00007)
- Proline biosynthesis, glutamate => proline (M00015)
- Lysine biosynthesis, succinyl-DAP pathway, aspartate => lysine (M00016)
- Threonine biosynthesis, aspartate => homoserine => threonine (M00018)
- Isoleucine biosynthesis, threonine => 2-oxobutanoate => isoleucine (M00570)
- Leucine biosynthesis, 2-oxoisovalerate => 2-oxoisocaproate (M00432)
- Arginine biosynthesis, ornithine => arginine (M00844)
